Vitamin B6 metabolism - Azoarcus sp. DN11
KEGG pathway azd00750
Organism: Azoarcus sp. DN11 (Prokaryotes > Bacteria > Betaproteobacteria > Azoarcus)
Derived from the reference map by orthology, which does not show that the pathway is active here.
Class: Metabolism > Metabolism of cofactors and vitamins

Pyridoxal phosphate biosynthesis, erythrose-4P => pyridoxal-P (module M00124, partly present):
1. D-Erythrose 4-phosphate <=> 4-Phospho-D-erythronate. D-Erythrose 4-phosphate + NAD+ + H2O <=> 4-Phospho-D-erythronate + NADH + H+ (R01825, EC 1.2.1.72). Catalysed by D-erythrose 4-phosphate dehydrogenase: gapA (CDA09_04120).
2. 4-Phospho-D-erythronate <=> 2-Oxo-3-hydroxy-4-phosphobutanoate. Reaction R04210. No gene is listed for this step.
3. 2-Oxo-3-hydroxy-4-phosphobutanoate <=> O-Phospho-4-hydroxy-L-threonine. O-Phospho-4-hydroxy-L-threonine + 2-Oxoglutarate <=> 2-Oxo-3-hydroxy-4-phosphobutanoate + L-Glutamate (R05085, EC 2.6.1.52). Catalysed by phosphoserine aminotransferase: CDA09_04525, CDA09_17575.
4. O-Phospho-4-hydroxy-L-threonine => 2-Amino-3-oxo-4-phosphonooxybutyrate. O-Phospho-4-hydroxy-L-threonine + NAD+ <=> 2-Amino-3-oxo-4-phosphonooxybutyrate + NADH + H+ (R05681, EC 1.1.1.262). Catalysed by 4-hydroxythreonine-4-phosphate dehydrogenase: pdxA (CDA09_05045).
5. 2-Amino-3-oxo-4-phosphonooxybutyrate => 3-Amino-2-oxopropyl phosphate. 2-Amino-3-oxo-4-phosphonooxybutyrate <=> 3-Amino-2-oxopropyl phosphate + CO2 (R07406, EC 1.1.1.262). Catalysed by 4-hydroxythreonine-4-phosphate dehydrogenase: pdxA.
6. 3-Amino-2-oxopropyl phosphate => Pyridoxine phosphate. 3-Amino-2-oxopropyl phosphate + 1-Deoxy-D-xylulose 5-phosphate <=> Pyridoxine phosphate + Orthophosphate + 2 H2O (R05838, EC 2.6.99.2). Catalysed by pyridoxine 5-phosphate synthase: CDA09_15200.
7. Pyridoxine phosphate => Pyridoxal phosphate. Reaction R00278. No gene is listed for this step.

Further reactions:
- O-Phospho-4-hydroxy-L-threonine => 4-Hydroxy-L-threonine. O-Phospho-4-hydroxy-L-threonine + H2O <=> 4-Hydroxy-L-threonine + Orthophosphate (R05086, EC 4.2.3.1). Catalysed by threonine synthase: CDA09_15800.
